thiazole biosynthesis II (aerobic bacteria) in Klebsiella pneumoniae subsp. pneumoniae HS11286
Subsystem of Klebsiella_pneumoniae_subsp._pneumoniae_HS11286_Metacyc (JunGeng/Microbiota-D3), a genome-scale metabolic model of Klebsiella pneumoniae subsp. pneumoniae HS11286. It holds 4 reactions and 6 genes.

reaction | equation | compartment | EC | gene rule | PMID
cysteine desulfurase;L-cysteine:[protein cysteine] sulfurtransferase | L-cysteine + -Cys- => L-alanine + C15812 | system | - | KPHS_39330 | -
1-deoxy-D-xylulose-5-phosphate synthase;1-deoxy-D-xylulose 5-phosphate synthase;1-deoxyxylulose-5-phosphate synthase | D-glyceraldehyde 3-phosphate + H+ + pyruvate => CO2 + 1-deoxy-D-xylulose 5-phosphate | system | 2.2.1.7 | KPHS_11120 or KPHS_14350 or KPHS_16590 | -
thiazole synthase;1-deoxy-D-xylulose 5-phosphate:thiol sulfurtransferase | 2-iminoacetate + 1-deoxy-D-xylulose 5-phosphate + C-terminal Gly-NH-CH(2)-C(O)SH residue => 2-[(2R,5Z)-2-carboxy-4-methylthiazol-5(2H)-ylidene]ethyl phosphate + C-terminal Gly-Gly residue + 2 H2O | system | 2.8.1.10 | KPHS_02090 | 14567704
[sulfur-carrier protein ThiS] adenylyltransferase;ThiS adenylyltransferase | ATP + H+ + C-terminal Gly-Gly residue => Adenylated-ThiS-Proteins + diphosphate | system | 2.7.7.73 | KPHS_02110 | -

Genes: KPHS_39330, KPHS_11120, KPHS_14350, KPHS_16590, KPHS_02090, KPHS_02110